CD196 (qBioTurin/EpiCell_CDifficile): Peptide metabolism
Organism: Clostridioides difficile CD196
18 reactions and 7 genes.

1. Hydrolysis of L-alanyl-L-aspartate
   H2O + L-alanyl-L-aspartate <-> L-aspartate(1-) + L-alanine  (cytosol)
   Genes: (645462.11.peg.2326 or 645462.11.peg.2480 or 645462.11.peg.2605) or 645462.11.peg.695 or (645462.11.peg.1609 or 645462.11.peg.104) or 645462.11.peg.1222

2. Hydrolysis of L-alanyl-L-glutamine
   H2O + L-alanyl-L-glutamine <-> L-glutamine + L-alanine  (cytosol)
   Genes: (645462.11.peg.2326 or 645462.11.peg.2480 or 645462.11.peg.2605) or 645462.11.peg.695 or (645462.11.peg.1609 or 645462.11.peg.104) or 645462.11.peg.1222

3. Hydrolysis of L-alanyl-L-glutamate
   H2O + L-alanyl-L-glutamate <-> L-glutamate(1-) + L-alanine  (cytosol)
   Genes: (645462.11.peg.2326 or 645462.11.peg.2480 or 645462.11.peg.2605) or 645462.11.peg.695 or (645462.11.peg.1609 or 645462.11.peg.104) or 645462.11.peg.1222

4. Hydrolysis of L-alanylglycine
   H2O + L-alanylglycine <-> Glycine + L-alanine  (cytosol)
   Genes: (645462.11.peg.2326 or 645462.11.peg.2480 or 645462.11.peg.2605) or 645462.11.peg.695 or (645462.11.peg.1609 or 645462.11.peg.104) or 645462.11.peg.1222

5. Hydrolysis of L-alanyl-L-histidine
   H2O + L-alanyl-L-histidine <-> L-alanine + L-histidine  (cytosol)
   Genes: (645462.11.peg.2326 or 645462.11.peg.2480 or 645462.11.peg.2605) or 645462.11.peg.695 or (645462.11.peg.1609 or 645462.11.peg.104) or 645462.11.peg.1222

6. Hydrolysis of L-alanyl-L-leucine
   H2O + L-alanyl-L-leucine <-> L-alanine + L-leucine  (cytosol)
   Genes: (645462.11.peg.2326 or 645462.11.peg.2480 or 645462.11.peg.2605) or 645462.11.peg.695 or (645462.11.peg.1609 or 645462.11.peg.104) or 645462.11.peg.1222

7. Hydrolysis of L-alanyl-L-threonine
   H2O + L-alanyl-L-threonine <-> L-alanine + L-threonine  (cytosol)
   Genes: (645462.11.peg.2326 or 645462.11.peg.2480 or 645462.11.peg.2605) or 645462.11.peg.695 or (645462.11.peg.1609 or 645462.11.peg.104) or 645462.11.peg.1222

8. Hydrolysis of L-methionyl-L-alanine
   H2O + L-methionyl-L-alanine <-> L-alanine + L-methionine  (cytosol)
   Genes: (645462.11.peg.2326 or 645462.11.peg.2480 or 645462.11.peg.2605) or (645462.11.peg.1609 or 645462.11.peg.104) or 645462.11.peg.1222 or 645462.11.peg.695

9. Hydrolysis of Glycyl-L-methionine
   H2O + Glycyl-L-methionine <-> Glycine + L-methionine  (cytosol)
   Genes: (645462.11.peg.2326 or 645462.11.peg.2480 or 645462.11.peg.2605) or 645462.11.peg.695 or (645462.11.peg.1609 or 645462.11.peg.104) or 645462.11.peg.1222

10. Hydrolysis of Glycyl-L-asparagine
   H2O + Glycyl-L-asparagine <-> Glycine + L-asparagine  (cytosol)
   Genes: (645462.11.peg.2326 or 645462.11.peg.2480 or 645462.11.peg.2605) or 645462.11.peg.695 or (645462.11.peg.1609 or 645462.11.peg.104) or 645462.11.peg.1222

11. Hydrolysis of Glycyl-L-aspartate
   H2O + Glycyl-L-aspartate <-> Glycine + L-aspartate(1-)  (cytosol)
   Genes: (645462.11.peg.2326 or 645462.11.peg.2480 or 645462.11.peg.2605) or 645462.11.peg.695 or (645462.11.peg.1609 or 645462.11.peg.104) or 645462.11.peg.1222

12. Hydrolysis of Glycyl-L-glutamine
   H2O + Glycyl-L-glutamine <-> Glycine + L-glutamine  (cytosol)
   Genes: (645462.11.peg.2326 or 645462.11.peg.2480 or 645462.11.peg.2605) or 645462.11.peg.695 or (645462.11.peg.1609 or 645462.11.peg.104) or 645462.11.peg.1222

13. Hydrolysis of Glycyl-L-glutamate
   H2O + Glycyl-L-glutamate <-> L-glutamate(1-) + Glycine  (cytosol)
   Genes: (645462.11.peg.2326 or 645462.11.peg.2480 or 645462.11.peg.2605) or 645462.11.peg.695 or (645462.11.peg.1609 or 645462.11.peg.104) or 645462.11.peg.1222

14. hydrolysis of Glycylleucine in the small intestine for cellular uptake, EC 3.4.11.2
   H2O + Glycylleucine <-> Glycine + L-leucine  (cytosol)
   Genes: (645462.11.peg.2326 or 645462.11.peg.2480 or 645462.11.peg.2605) or 645462.11.peg.695 or (645462.11.peg.1609 or 645462.11.peg.104) or 645462.11.peg.1222

15. hydrolysis of glycylphenylalanine, EC 3.4.11.2, 3.4.13
   H2O + Glycylphenylalanine <-> Glycine + L-phenylalanine  (cytosol)
   Genes: (645462.11.peg.2326 or 645462.11.peg.2480 or 645462.11.peg.2605) or 645462.11.peg.695 or (645462.11.peg.1609 or 645462.11.peg.104) or 645462.11.peg.1222

16. hydrolysis of Prolylglycine in the small intestine for cellular uptake, EC 3.4.13.18
   H2O + Glycylproline <-> Glycine + L-proline  (cytosol)
   Genes: (645462.11.peg.2326 or 645462.11.peg.2480 or 645462.11.peg.2605) or 645462.11.peg.695 or (645462.11.peg.1609 or 645462.11.peg.104) or 645462.11.peg.1222

17. Hydrolysis of Glycyl-L-tyrosine
   H2O + Glycyl-L-tyrosine <-> Glycine + L-tyrosine  (cytosol)
   Genes: (645462.11.peg.2326 or 645462.11.peg.2480 or 645462.11.peg.2605) or 645462.11.peg.695 or (645462.11.peg.1609 or 645462.11.peg.104) or 645462.11.peg.1222

18. Gly-Cys aminopeptidase
   H2O + Gly-Cys -> Glycine + L-cysteine  (cytosol)
   Genes: (645462.11.peg.2326 or 645462.11.peg.2480 or 645462.11.peg.2605) or 645462.11.peg.695 or (645462.11.peg.1609 or 645462.11.peg.104) or 645462.11.peg.1222